Lipopolysaccharide biosynthesis in Nautilia profundicola AmH
Subsystem of KBase model GCF_000021725.1, a genome-scale metabolic model of Nautilia profundicola AmH. It holds 18 reactions and 12 genes.
The model file names no subsystems; reactions are grouped by the subsystem or pathway that their identifiers have in BiGG, VMH, KEGG or MetaCyc, so a group may be only a fragment of its pathway.

- H2O + Phosphoenolpyruvate + D-Arabinose5-phosphate → Phosphate + 3-Deoxy-D-manno-octulosonate8-phosphate in the cytosol. phosphoenolpyruvate:D-arabinose-5-phosphate C-(1-carboxyvinyl)transferase (phosphate-hydrolysing, 2-carboxy-2-oxoethyl-forming) (EC 2.5.1.55, 4.1.2.16), encoded by NAMH_RS08850.
- H2O + 3-Deoxy-D-manno-octulosonate8-phosphate → Phosphate + KDO in the cytosol. 3-Deoxy-D-manno-octulosonate-8-phosphate 8-phosphohydrolase (EC 3.1.3.45), encoded by NAMH_RS05905.
- CTP + KDO → PPi + H+ + CMP-KDO in the cytosol. CTP:3-deoxy-D-manno-octulosonate cytidylyltransferase (EC 2.7.7.38), encoded by NAMH_RS06030.
- CMP-KDO + KDO-lipid IV(A) ⇌ CMP + H+ + kdo2-lipid iva in the cytosol. CMP-3-deoxy-D-manno-oct-2-ulosonate:(KDO)-lipid IVA 3-deoxy-D-manno-oct-2-ulosonate transferase (EC 2.4.99.13), encoded by NAMH_RS07150.
- kdo2-lipid iva + Dodecanoyl-ACP → Lauroyl-KDO2-lipid IV(A) + ACP in the cytosol. Endotoxin Synthesis (lauroyl transferase) (EC 2.3.1.-, 2.3.1.241), encoded by NAMH_RS08480.
- Lauroyl-KDO2-lipid IV(A) + Myristoyl-ACP → kdo2-lipid a + ACP in the cytosol. Endotoxin Synthesis (myristoyl transferase) (EC 2.3.1.-), no gene assigned.
- CMP-KDO + Lipid IV(A) ⇌ CMP + H+ + KDO-lipid IV(A) in the cytosol. CMP-3-deoxy-D-manno-oct-2-ulosonate:lipid IVA 3-deoxy-D-manno-oct-2-ulosonate transferase (EC 2.4.99.12), encoded by NAMH_RS07150.
- UDP-N-acetylglucosamine + H+ + HMA → UDP-3-O-(beta-hydroxymyristoyl)-N-acetylglucosamine + ACP in the cytosol. (R)-3-Hydroxytetradecanoly-[acyl-carrier-protein]:UDP-N-acetyl-glucosamine 3-O-(3-hydroxytetradecanoyl)transferase (EC 2.3.1.129), encoded by NAMH_RS00190.
- H2O + UDP-3-O-(beta-hydroxymyristoyl)-N-acetylglucosamine ⇌ Acetate + UDP-3-O-(beta-hydroxymyristoyl)-D-glucosamine in the cytosol. UDP-3-O-[(3R)-3-hydroxymyristoyl]-N-acetylglucosamine amidohydrolase (EC 3.5.1.108), encoded by NAMH_RS07615.
- UDP-3-O-(beta-hydroxymyristoyl)-D-glucosamine + HMA → UDP-2,3-bis(3-hydroxytetradecanoyl)glucosamine + ACP in the cytosol. (3R)-3-hydroxymyristoyl-[acyl-carrier protein]:UDP-3-O-[(3R)-3-hydroxymyristoyl]-alpha-D-glucosamine N-acetyltransferase (EC 2.3.1.191), encoded by NAMH_RS04015.
- UDP-2,3-bis(3-hydroxytetradecanoyl)glucosamine + Lipid X ⇌ UDP + Lipid A disaccharide in the cytosol. UDP-2,3-bis(3-hydroxytetradecanoyl)glucosamine:2,3-bis-(3-hydroxytetradecanoyl)-alpha-D-glucosaminyl-1-phosphate 2,3-bis(3-hydroxytetradecanoyl)-glucosaminyltransferase (EC 2.4.1.182), encoded by NAMH_RS01760.
- ATP + Lipid A disaccharide ⇌ ADP + H+ + Lipid IV(A) in the cytosol. ATP:2,3,2',3'-tetrakis(3-hydroxytetradecanoyl)-D-glucosaminyl-beta-D-1,6-glucosaminyl-alpha-phosphate 4-O'-phosphotransferase (EC 2.7.1.130), encoded by NAMH_RS03065.
- H2O + UDP-2,3-bis(3-hydroxytetradecanoyl)glucosamine → 2 H+ + UMP + Lipid X in the cytosol. UDP-2,3-bis[(3R)-3-hydroxymyristoyl]-alpha-D-glucosamine 2,3-bis[(3R)-3-hydroxymyristoyl]-beta-D-glucosaminyl 1-phosphate phosphohydrolase (EC 3.6.1.54), no gene assigned.
- Sedoheptulose7-phosphate → D-Glycero-D-manno-heptose7-phosphate in the cytosol. D-glycero-beta-D-manno-heptose-7-phosphate aldose-ketose-isomerase (EC 5.3.1.28), no gene assigned.
- ATP + D-Glycero-D-manno-heptose7-phosphate → ADP + H+ + D-Glycero-D-manno-heptose1-7-bisphosphate in the cytosol. ATP:D-glycero-beta-D-manno-heptose 7-phosphate 1-phosphotransferase (EC 2.7.1.167), no gene assigned.
- H2O + D-Glycero-D-manno-heptose1-7-bisphosphate → Phosphate + D-Glycero-D-manno-heptose1-phosphate in the cytosol. D-glycero-beta-D-manno-heptose 1,7-bisphosphate 7-phosphohydrolase (EC 3.1.3.82), encoded by NAMH_RS08425.
- ATP + D-Glycero-D-manno-heptose1-phosphate → PPi + ADP-D-glycero-D-manno-heptose in the cytosol. ATP:D-glycero-beta-D-manno-heptose 1-phosphate adenylyltransferase (EC 2.7.7.70), no gene assigned.
- ADP-D-glycero-D-manno-heptose ⇌ ADP-L-glycero-D-manno-heptose in the cytosol. ADP-D-glycero-D-manno-heptose 6-epimerase (EC 5.1.3.20), encoded by NAMH_RS08420.